Phenylalanine metabolism - Burkholderia ambifaria MC40-6
KEGG pathway bac00360
Organism: Burkholderia ambifaria MC40-6 (Prokaryotes > Bacteria > Betaproteobacteria > Burkholderia)
Derived from the reference map by orthology, which does not show that the pathway is active here.
Class: Metabolism > Amino acid metabolism

## Phenylacetate degradation, phenylaxetate => acetyl-CoA/succinyl-CoA (module M00878, partly present)
Step 1: Phenylacetic acid => Phenylacetyl-CoA. ATP + Phenylacetic acid + CoA <=> AMP + Diphosphate + Phenylacetyl-CoA (R02539, EC 6.2.1.30). Catalysed by phenylacetate-CoA ligase: BamMC406_0469, BamMC406_4422.
Step 2: Phenylacetyl-CoA => 2-(1,2-Epoxy-1,2-dihydrophenyl)acetyl-CoA. Phenylacetyl-CoA + Oxygen + NADPH + H+ <=> 2-(1,2-Epoxy-1,2-dihydrophenyl)acetyl-CoA + H2O + NADP+ (R09838, EC 1.14.13.149). Catalysed by ring-1,2-phenylacetyl-CoA epoxidase subunit PaaA: BamMC406_0258, BamMC406_5827; ring-1,2-phenylacetyl-CoA epoxidase subunit PaaB: BamMC406_0257; ring-1,2-phenylacetyl-CoA epoxidase subunit PaaC: BamMC406_0256; ring-1,2-phenylacetyl-CoA epoxidase subunit PaaD: BamMC406_0255; ring-1,2-phenylacetyl-CoA epoxidase subunit PaaE: BamMC406_0254.
Step 3: 2-(1,2-Epoxy-1,2-dihydrophenyl)acetyl-CoA <=> 2-Oxepin-2(3H)-ylideneacetyl-CoA (R09837, EC 5.3.3.18). Catalysed by 2-(1,2-epoxy-1,2-dihydrophenyl)acetyl-CoA isomerase: BamMC406_0471.
Step 4: 2-Oxepin-2(3H)-ylideneacetyl-CoA => 3-Oxo-5,6-dehydrosuberyl-CoA semialdehyde. Reaction R09836. No gene is listed for this step.
Step 5: 3-Oxo-5,6-dehydrosuberyl-CoA semialdehyde => 3-Oxo-5,6-dehydrosuberyl-CoA. Reaction R09820. No gene is listed for this step.
Step 6: 3-Oxo-5,6-dehydrosuberyl-CoA => 5-Carboxy-2-pentenoyl-CoA. 3-Oxo-5,6-dehydrosuberyl-CoA + CoA <=> 5-Carboxy-2-pentenoyl-CoA + Acetyl-CoA (R09839, EC 2.3.1.223). Catalysed by 2-(1,2-epoxy-1,2-dihydrophenyl)acetyl-CoA isomerase: BamMC406_0471.
Step 7: 5-Carboxy-2-pentenoyl-CoA => (3S)-3-Hydroxyadipyl-CoA. 5-Carboxy-2-pentenoyl-CoA + H2O <=> (3S)-3-Hydroxyadipyl-CoA (R06942, EC 4.2.1.17). Catalysed by enoyl-CoA hydratase: BamMC406_0474.
Step 8: (3S)-3-Hydroxyadipyl-CoA => 3-Oxoadipyl-CoA. (3S)-3-Hydroxyadipyl-CoA + NAD+ <=> 3-Oxoadipyl-CoA + NADH + H+ (R06941, EC 1.1.1.157). Catalysed by 3-hydroxybutyryl-CoA dehydrogenase: BamMC406_3533, BamMC406_4423, BamMC406_5530.
Step 9: 3-Oxoadipyl-CoA => Succinyl-CoA. Reaction R00829. No gene is listed for this step.

## Further reactions
trans-Cinnamate => cis-3-(3-Carboxyethenyl)-3,5-cyclohexadiene-1,2-diol. trans-Cinnamate + Oxygen + NADH + H+ <=> cis-3-(3-Carboxyethenyl)-3,5-cyclohexadiene-1,2-diol + NAD+ (R06783, EC 1.14.12.19). Catalysed by 3-phenylpropionate/trans-cinnamate dioxygenase ferredoxin reductase component: BamMC406_4558; 3-phenylpropionate/trans-cinnamate dioxygenase ferredoxin component: BamMC406_4570.
trans-3-Hydroxycinnamate => trans-2,3-Dihydroxycinnamate. trans-3-Hydroxycinnamate + Oxygen + NADH + H+ <=> trans-2,3-Dihydroxycinnamate + H2O + NAD+ (R06787, EC 1.14.13.127). Catalysed by 3-(3-hydroxy-phenyl)propionate hydroxylase: BamMC406_0715, BamMC406_0887.
3-(3-Hydroxyphenyl)propanoic acid => 3-(2,3-Dihydroxyphenyl)propanoate. 3-(3-Hydroxyphenyl)propanoic acid + Oxygen + NADH + H+ <=> 3-(2,3-Dihydroxyphenyl)propanoate + H2O + NAD+ (R06786, EC 1.14.13.127). Catalysed by 3-(3-hydroxy-phenyl)propionate hydroxylase: BamMC406_0715, BamMC406_0887.
Phenylpropanoate => cis-3-(Carboxy-ethyl)-3,5-cyclo-hexadiene-1,2-diol. Phenylpropanoate + Oxygen + NADH + H+ <=> cis-3-(Carboxy-ethyl)-3,5-cyclo-hexadiene-1,2-diol + NAD+ (R06782, EC 1.14.12.19). Catalysed by 3-phenylpropionate/trans-cinnamate dioxygenase ferredoxin reductase component: BamMC406_4558; 3-phenylpropionate/trans-cinnamate dioxygenase ferredoxin component: BamMC406_4570.
Phenylacetyl-CoA => Phenylacetic acid. Phenylacetyl-CoA + H2O <=> Phenylacetic acid + CoA (R09840, EC 3.1.2.-). Catalysed by acyl-CoA thioesterase: BamMC406_0470.
Phenyllactate <=> Phenylpyruvate. Phenyllactate + NAD+ <=> Phenylpyruvate + NADH + H+ (R01370, EC 1.1.1.237). Catalysed by hydroxycarboxylate dehydrogenase B: BamMC406_4858.
Phenylpyruvate <=> L-Phenylalanine. L-Phenylalanine + 2-Oxoglutarate <=> Phenylpyruvate + L-Glutamate (R00694, EC 2.6.1.57, 2.6.1.9). Catalysed by histidinol-phosphate aminotransferase: BamMC406_0353, BamMC406_2723; aromatic-amino-acid transaminase: BamMC406_2076, BamMC406_2128, BamMC406_4233.
D-Phenylalanine => Phenylpyruvate. D-Phenylalanine + H2O + Quinone <=> Phenylpyruvate + Ammonia + Hydroquinone (R01374, EC 1.4.5.1). Catalysed by D-amino-acid dehydrogenase: BamMC406_0944.
Phenylpyruvate => 2-Hydroxyphenylacetate. Phenylpyruvate + Oxygen <=> 2-Hydroxyphenylacetate + CO2 (R01372, EC 1.13.11.27). Catalysed by 4-hydroxyphenylpyruvate dioxygenase: BamMC406_0248, BamMC406_4274.
Phenylacetaldehyde <=> Phenylacetic acid. Phenylacetaldehyde + NAD+ + H2O <=> Phenylacetic acid + NADH + H+ (R02536, EC 1.2.1.39). Catalysed by phenylacetaldehyde dehydrogenase: BamMC406_3139, BamMC406_4688.
D-Phenylalanine <=> Phenylpyruvate. D-Phenylalanine + 2-Oxoglutarate <=> Phenylpyruvate + D-Glutamate (R01582, EC 2.6.1.21). Catalysed by D-alanine transaminase: BamMC406_2804.
2-Phenylacetamide => Phenylacetic acid. 2-Phenylacetamide + H2O <=> Phenylacetic acid + Ammonia (R02540, EC 3.5.1.4). Catalysed by amidase: BamMC406_0202, BamMC406_2583, BamMC406_3449, BamMC406_3518, BamMC406_4547, BamMC406_6117, BamMC406_6261.
L-Phenylalanine => N-Acetyl-L-phenylalanine. Acetyl-CoA + L-Phenylalanine <=> CoA + N-Acetyl-L-phenylalanine (R00693, EC 2.3.1.53). Catalysed by L-phenylalanine/L-methionine N-acetyltransferase: BamMC406_5404.
L-Phenylalanine => 2-Phenylacetamide. L-Phenylalanine + Oxygen <=> 2-Phenylacetamide + CO2 (R00698, EC 1.11.1.21). Catalysed by catalase-peroxidase: BamMC406_0642, BamMC406_5625.
L-Phenylalanine => L-Tyrosine. Tetrahydrobiopterin + L-Phenylalanine + Oxygen <=> Dihydrobiopterin + L-Tyrosine + H2O (R01795, EC 1.14.16.1). Catalysed by phenylalanine-4-hydroxylase: BamMC406_0077.
Phenyllactate <=> Phenylpyruvate. Phenyllactate + NADP+ <=> Phenylpyruvate + NADPH + H+ (R01371, EC 1.1.1.237). Catalysed by hydroxycarboxylate dehydrogenase B: BamMC406_4858.
Phenylethyl alcohol <=> Phenylacetaldehyde. Phenylethyl alcohol + NAD+ <=> Phenylacetaldehyde + NADH + H+ (R02611, EC 1.1.1.90). Catalysed by aryl-alcohol dehydrogenase: BamMC406_6306.

## Compounds on the reference map, across all species
Pyruvate; Acetyl-CoA; Succinate; L-Phenylalanine; L-Tyrosine; Acetaldehyde; Succinyl-CoA; Fumarate; Phenylpyruvate; trans-Cinnamate; Benzoyl-CoA; Phenylacetyl-CoA; 2-Hydroxy-2,4-pentadienoate; Phenylacetaldehyde; 4-Hydroxyphenylacetate; 3-(2-Hydroxyphenyl)propanoate; trans-2-Hydroxycinnamate; alpha-Oxo-benzeneacetic acid; 3-Oxoadipyl-CoA; D-Phenylalanine; 2-Phenylacetamide; 2-Hydroxy-3-phenylpropenoate; N-Acetyl-L-phenylalanine; 4-Hydroxy-2-oxopentanoate; 3-(2,3-Dihydroxyphenyl)propanoate; Phenylacetylglutamine; 2-Hydroxy-6-oxonona-2,4-diene-1,9-dioate; Phenethylamine; 3-Hydroxyphenylacetate; Phenylacetylglycine; Phenyllactate; Phenylpropanoate; 2-Hydroxyphenylacetate; Phenylethyl alcohol; 2,6-Dihydroxyphenylacetate; Phenylacetic acid; 3-(3-Hydroxyphenyl)propanoic acid; cis-3-(Carboxy-ethyl)-3,5-cyclo-hexadiene-1,2-diol; trans-3-Hydroxycinnamate; cis-3-(3-Carboxyethenyl)-3,5-cyclohexadiene-1,2-diol; trans-2,3-Dihydroxycinnamate; 2-Hydroxy-6-ketononatrienedioate; 5-Carboxy-2-pentenoyl-CoA; (3S)-3-Hydroxyadipyl-CoA; Phenylglyoxylyl-CoA; 3-Oxo-5,6-dehydrosuberyl-CoA; 3-Oxo-5,6-dehydrosuberyl-CoA semialdehyde; 2-Oxepin-2(3H)-ylideneacetyl-CoA; 2-(1,2-Epoxy-1,2-dihydrophenyl)acetyl-CoA; Polyporic acid

## Related pathways
Glycolysis / Gluconeogenesis; Citrate cycle (TCA cycle); Tyrosine metabolism; Benzoate degradation; Phenylalanine, tyrosine and tryptophan biosynthesis; Styrene degradation
